Transport in Leptospira interrogans serovar Copenhageni str. Fiocruz L1-130
Subsystem of 267671.5 (emmamglass/PATHGENN), a genome-scale metabolic model of Leptospira interrogans serovar Copenhageni str. Fiocruz L1-130. It holds 40 reactions.
The model file names no subsystems; reactions are grouped by the subsystem or pathway that their identifiers have in BiGG, VMH, KEGG or MetaCyc, so a group may be only a fragment of its pathway.

1. magnesium transport in/out via permease (no H+) (rxn05616_c), EC 1.A.35.-.-
   Mg [extracellular] <-> Mg [cytosol]

2. Mannose-6-phosphate transport via phosphate antiport (periplasm) (rxn08879_c)
   D-mannose-6-phosphate [extracellular] + 2 Phosphate [extracellular] <-> 2 Phosphate [cytosol] + D-mannose-6-phosphate [cytosol]

3. MAN6P transport in/out via proton symport (rxn05676_c)
   D-mannose-6-phosphate [extracellular] + H+ [extracellular] <-> H+ [cytosol] + D-mannose-6-phosphate [cytosol]

4. Cotransport of L-phenylalanine and H+ (rxn40745_c)
   2 L-Phenylalanine [extracellular] + 2 H+ [extracellular] <-> 2 L-Phenylalanine [cytosol] + 2 H+ [cytosol]

5. Oxaloacetate Decarboxylase (na pump) (rxn30509_c)
   Oxaloacetate [extracellular] + H+ [extracellular] + 2 Na+ [extracellular] <-> 2 Na+ [cytosol] + CO2 [cytosol] + Pyruvate [cytosol]

6. Nonpolar-Amino-Acid-Transporting Atpase (rxn18585_c), EC 3.6.3.22
   H2O [extracellular] + L-Tryptophan [extracellular] + ATP [cytosol] -> ADP [cytosol] + Phosphate [cytosol] + L-Tryptophan [cytosol] + H+ [cytosol]

7. tryptophan uptake (rxn05222_c)
   L-Tryptophan [extracellular] <-> L-Tryptophan [cytosol]

8. Folate Transport (Plasma Membrane) (rxn29888_c)
   Folate [extracellular] <-> Folate [cytosol]

9. Nonpolar-Amino-Acid-Transporting Atpase (rxn05168_c), EC 3.6.3.22
   L-Valine [extracellular] + H2O [extracellular] + ATP [cytosol] -> ADP [cytosol] + Phosphate [cytosol] + H+ [cytosol] + L-Valine [cytosol]

10. cytosine transport via diffusion (extracellular to periplasm) (rxn08267_c)
   Cytosine [extracellular] <-> Cytosine [cytosol]

11. Abc-Type Manganese Permease Complex (rxn05149_c), EC 3.6.3.35, 3.A.1.15.-, 7.2.2.c
   Mn2+ [extracellular] + H2O [extracellular] + ATP [cytosol] <-> Mn2+ [cytosol] + ADP [cytosol] + Phosphate [cytosol] + H+ [cytosol]

12. calcium efflux  via ABC system (rxn05513_c), EC 3.6.3.-, 3.6.3.8, 7.2.2.h
   H2O [extracellular] + ATP [cytosol] + Ca2+ [extracellular] <-> Ca2+ [cytosol] + ADP [cytosol] + Phosphate [cytosol] + H+ [cytosol]

13. Rxnbwi-115367.Ce (rxn05166_c)
   Co2+ [extracellular] + H2O [extracellular] + ATP [cytosol] <-> ADP [cytosol] + Phosphate [cytosol] + H+ [cytosol] + Co2+ [cytosol]

14. JM_Cre_733 (rxn34088_c)
   Oxaloacetate [extracellular] + H+ [extracellular] + Citrate [extracellular] <-> Oxaloacetate [cytosol] + H+ [cytosol] + Citrate [cytosol]

15. Vitamin B6 Transport (Plasma Membrane) (rxn13097_c)
   Pyridoxol [extracellular] <-> Pyridoxol [cytosol]

16. TRANS-RXN-227.cm (rxn29082_c)
   Citrulline [extracellular] <-> Citrulline [cytosol]

17. Nonpolar-Amino-Acid-Transporting Atpase (rxn05165_c), EC 3.6.3.22
   L-Proline [extracellular] + H2O [extracellular] + ATP [cytosol] -> ADP [cytosol] + Phosphate [cytosol] + H+ [cytosol] + L-Proline [cytosol]

18. Chloride/Proton Antiport (rxn08233_c)
   2 Cl- [extracellular] + H+ [extracellular] <-> H+ [cytosol] + 2 Cl- [cytosol]

19. Cotransport of L-methionine and H+ (rxn47471_c)
   2 L-Methionine [extracellular] + 2 H+ [extracellular] <-> 2 L-Methionine [cytosol] + 2 H+ [cytosol]

20. Pantothenate transport via diffusion (extracellular to periplasm) (rxn09166_c)
   PAN [extracellular] <-> PAN [cytosol]

21. Nicotinamide Transport (rxn10867_c)
   Nicotinamide [extracellular] <-> Nicotinamide [cytosol]

22. Light_rxn_1 (rxn31584_c)
   2 NADPH [cytosol] + O2 [cytosol] + 14 H+ [cytosol] -> 2 H2O [extracellular] + 2 NADP [cytosol] + 12 H+ [extracellular]

23. Cotransport of L-leucine and H+ (rxn46214_c)
   2 L-Leucine [extracellular] + 2 H+ [extracellular] <-> 2 H+ [cytosol] + 2 L-Leucine [cytosol]

24. adenosine transport via diffusion (extracellular to periplasm) (rxn08069_c)
   Adenosine [extracellular] <-> Adenosine [cytosol]

25. Cotransport of L-histidine and H+ (rxn44825_c)
   2 H+ [extracellular] + 2 L-Histidine [extracellular] <-> 2 H+ [cytosol] + 2 L-Histidine [cytosol]

26. Riboflavin permease (rxn05224_c)
   Riboflavin [extracellular] <-> Riboflavin [cytosol]

27. ATP phosphohydrolase (polar-amino-acid-importing) (rxn18579_c), EC 3.6.3.21
   H2O [extracellular] + ATP [cytosol] + L-Tyrosine [extracellular] -> ADP [cytosol] + Phosphate [cytosol] + H+ [cytosol] + L-Tyrosine [cytosol]

28. Thiamine Transport Via Abc System (rxn05177_c), EC 7.6.2.p
   Thiamin [extracellular] + H2O [extracellular] + ATP [cytosol] -> ADP [cytosol] + Phosphate [cytosol] + H+ [cytosol] + Thiamin [cytosol]

29. cytidine transport via diffusion (extracellular to periplasm) (rxn08290_c)
   Cytidine [extracellular] <-> Cytidine [cytosol]

30. Biotin ABC transporter (rxn05223_c)
   BIOT [extracellular] + H2O [extracellular] + ATP [cytosol] -> ADP [cytosol] + Phosphate [cytosol] + H+ [cytosol] + BIOT [cytosol]

31. Cotransport of L-serine and H+ (rxn42988_c)
   2 L-Serine [extracellular] + 2 H+ [extracellular] <-> 2 L-Serine [cytosol] + 2 H+ [cytosol]

32. Trans-Rxnbwi-115362.Ce.Maizeexp.Asn_Asn (rxn05220_c)
   L-Asparagine [extracellular] <-> L-Asparagine [cytosol]

33. L-Isoleucine Transport In Via Sodium Symport (rxn05241_c)
   L-Isoleucine [extracellular] + Na+ [extracellular] <-> L-Isoleucine [cytosol] + Na+ [cytosol]

34. sodium independent glutamine/arginine exchange (rxn27379_c)
   L-Arginine [extracellular] + L-Glutamine [extracellular] <-> L-Arginine [cytosol] + L-Glutamine [cytosol]

35. Cotransport of L-alanine and H+ (rxn47859_c)
   2 L-Alanine [extracellular] + 2 H+ [extracellular] <-> 2 L-Alanine [cytosol] + 2 H+ [cytosol]

36. Cotransport of L-glycine and H+ (rxn42058_c)
   2 Glycine [extracellular] + 2 H+ [extracellular] <-> 2 Glycine [cytosol] + 2 H+ [cytosol]

37. L-lysine transport via diffusion (extracellular to periplasm) (rxn08856_c)
   L-Lysine [extracellular] <-> L-Lysine [cytosol]

38. L-threonine transport via diffusion (extracellular to periplasm) (rxn09307_c)
   L-Threonine [extracellular] <-> L-Threonine [cytosol]

39. aspartate-glutamate peroxisomal shuttle (rxn09865_c)
   L-Glutamate [extracellular] + L-Aspartate [extracellular] <-> L-Glutamate [cytosol] + L-Aspartate [cytosol]

40. Cotransport of L-cysteine and H+ (rxn47074_c)
   2 H+ [extracellular] + 2 L-Cysteine [extracellular] <-> 2 H+ [cytosol] + 2 L-Cysteine [cytosol]